agita_genomic (mishakula-group/Dechloromonas_agitata_GSM): octane oxidation
Organism: an organism or community that the file does not name
44 reactions and 4 genes.

1. Butanoate:CoA ligase (AMP-forming) (rxn00873_c0), EC 6.2.1.3
   ATP-c0 + CoA-c0 + Butyrate → PPi-c0 + H+-c0 + AMP-c0 + Butyryl-CoA-c0  (cytosol)
   Genes: NZ_KI912532_1_2278586_2280244 or NZ_KI912532_1_615450_613840

2. fatty-acid--CoA ligase (Iso-C16:1) (rxn10019_c0), EC 6.2.1.3
   ATP-c0 + CoA-c0 + Fatty acid (Iso-C16-c0 ⇌ PPi-c0 + H+-c0 + AMP-c0 + Iso-C16:1 CoA  (cytosol)
   Genes: NZ_KI912532_1_2278586_2280244 or NZ_KI912532_1_615450_613840

3. fatty-acid--CoA ligase (anteiso-C17:1) (rxn10020_c0), EC 6.2.1.3
   ATP-c0 + CoA-c0 + Fatty acid (Anteiso-C17-c0 ⇌ PPi-c0 + H+-c0 + AMP-c0 + Anteiso-C17:1 CoA  (cytosol)
   Genes: NZ_KI912532_1_2278586_2280244 or NZ_KI912532_1_615450_613840

4. fatty-acid--CoA ligase (Iso-C17:1) (rxn10021_c0), EC 6.2.1.3
   ATP-c0 + CoA-c0 + Fatty acid (Iso-C17-c0 ⇌ PPi-c0 + H+-c0 + AMP-c0 + Iso-C17:1 CoA  (cytosol)
   Genes: NZ_KI912532_1_2278586_2280244 or NZ_KI912532_1_615450_613840

5. 2,5-dioxopentanoate:NADP+ 5-oxidoreductase (rxn00196_c0), EC 1.2.1.26
   H2O-c0 + NADP-c0 + 2,5-Dioxopentanoate ⇌ 2 H+-c0 + 2-Oxoglutarate-c0 + NADPH-c0  (cytosol)
   Genes: NZ_KI912532_1_1338042_1336603 or NZ_KI912532_1_1972421_1970919

6. 3-aminopropanal:NAD+ oxidoreductase (ALDD22x), EC 1.2.1.5
   2 H+-c0 + NADH-c0 + beta-Alanine-c0 ⇌ H2O-c0 + NAD-c0 + 3-Aminopropanal-c0  (cytosol)
   Genes: NZ_KI912532_1_1338042_1336603 or NZ_KI912532_1_1972421_1970919

7. Acetaldehyde:NAD+ oxidoreductase (ALDD2x), EC 1.2.1.5
   H2O-c0 + NAD-c0 + Acetaldehyde-c0 → 2 H+-c0 + NADH-c0 + Acetate-c0  (cytosol)
   Genes: NZ_KI912532_1_1338042_1336603 or NZ_KI912532_1_1972421_1970919

8. 2-Propyn-1-al:NAD+ oxidoreductase (rxn02106_c0), EC 1.2.1.3, 1.1.1.70
   H2O-c0 + NAD-c0 + 2-Propyn-1-al ⇌ 2 H+-c0 + NADH-c0 + Propynoate  (cytosol)
   Genes: NZ_KI912532_1_1338042_1336603 or NZ_KI912532_1_1972421_1970919

9. 4-Trimethylammoniobutanal:NAD+ 1-oxidoreductase (rxn02350_c0), EC 1.2.1.47
   H2O-c0 + NAD-c0 + 4-Trimethylammoniobutanal ⇌ 2 H+-c0 + NADH-c0 + gamma-butyrobetaine-c0  (cytosol)
   Genes: NZ_KI912532_1_1338042_1336603 or NZ_KI912532_1_1972421_1970919

10. 3,4-Dihydroxyphenylacetaldehyde:NAD+ oxidoreductase (34DHALDD), EC 1.2.1.29
   H2O-c0 + NAD-c0 + Protocatechuatealdehyde-c0 ⇌ 2 H+-c0 + NADH-c0 + Homoprotocatechuate-c0  (cytosol)
   Genes: NZ_KI912532_1_1338042_1336603 or NZ_KI912532_1_1972421_1970919

11. (S)-Methylmalonate semialdehyde:NAD+ oxidoreductase (rxn02729_c0), EC 1.2.1.3, 1.1.1.70
   H2O-c0 + NAD-c0 + 3-Oxo-2-methylpropanoate-c0 ⇌ 2 H+-c0 + NADH-c0 + Methylmalonate-c0  (cytosol)
   Genes: NZ_KI912532_1_1338042_1336603 or NZ_KI912532_1_1972421_1970919

12. Imidazole acetaldehyde:NAD+ oxidoreductase (ALDD20x_1), EC 1.2.1.3, 1.1.1.70
   H2O-c0 + NAD-c0 + Imidazole acetaldehyde-c0 ⇌ 2 H+-c0 + NADH-c0 + 4-Imidazoleacetate-c0  (cytosol)
   Genes: NZ_KI912532_1_1338042_1336603 or NZ_KI912532_1_1972421_1970919

13. 3alpha,7alpha-Dihydroxy-5beta-cholestan-26-al:NAD+ oxidoreductase (rxn03106_c0), EC 1.2.1.3, 1.1.1.70
   H2O-c0 + NAD-c0 + 3alpha,7alpha-Dihydroxy-5beta-cholestan-26-al ⇌ 2 H+-c0 + NADH-c0 + 3alpha,7alpha-Dihydroxy-5beta-cholestanate  (cytosol)
   Genes: NZ_KI912532_1_1338042_1336603 or NZ_KI912532_1_1972421_1970919

14. 3,4-Dihydroxymandelaldehyde:NAD+ oxidoreductase (rxn03335_c0), EC 1.2.1.5
   H2O-c0 + NAD-c0 + 3,4-Dihydroxymandelaldehyde-c0 ⇌ 2 H+-c0 + NADH-c0 + Dihydroxymandelic acid  (cytosol)
   Genes: NZ_KI912532_1_1338042_1336603 or NZ_KI912532_1_1972421_1970919

15. 3-Methoxy-4-hydroxyphenylglycolaldehyde:NAD+ oxidoreductase (rxn03343_c0), EC 1.2.1.5
   H2O-c0 + NAD-c0 + 3-Methoxy-4-hydroxyphenylglycolaldehyde ⇌ 2 H+-c0 + NADH-c0 + Vanillylmandelic acid  (cytosol)
   Genes: NZ_KI912532_1_1338042_1336603 or NZ_KI912532_1_1972421_1970919

16. 5-Hydroxyindoleacetaldehyde:NAD+ oxidoreductase (rxn03354_c0), EC 1.2.1.3, 1.1.1.70
   H2O-c0 + NAD-c0 + 5-Hydroxyindoleacetaldehyde-c0 ⇌ 2 H+-c0 + NADH-c0 + 5-Hydroxyindoleacetate  (cytosol)
   Genes: NZ_KI912532_1_1338042_1336603 or NZ_KI912532_1_1972421_1970919

17. N4-Acetylaminobutanal:NAD+ oxidoreductase (NABTNO), EC 1.2.1.3, 1.1.1.70
   H2O-c0 + NAD-c0 + N4-Acetylaminobutanal-c0 ⇌ 2 H+-c0 + NADH-c0 + 4-Acetamidobutanoate-c0  (cytosol)
   Genes: NZ_KI912532_1_1338042_1336603 or NZ_KI912532_1_1972421_1970919

18. Chloroacetaldehyde:NAD+ oxidoreductase (rxn03598_c0), EC 1.2.1.3, 1.1.1.70
   H2O-c0 + NAD-c0 + 2-Chloroethanal ⇌ 2 H+-c0 + NADH-c0 + Chloroacetic acid  (cytosol)
   Genes: NZ_KI912532_1_1338042_1336603 or NZ_KI912532_1_1972421_1970919

19. Aldehyde:NAD+ oxidoreductase (rxn04234_c0), EC 1.2.1.3, 1.1.1.70
   H2O-c0 + NAD-c0 + Perillaldehyde ⇌ 2 H+-c0 + NADH-c0 + Perillic acid  (cytosol)
   Genes: NZ_KI912532_1_1338042_1336603 or NZ_KI912532_1_1972421_1970919

20. 1-octanal dehydrogenase (NAD+) (ALDD8), EC 1.2.1.3, 1.1.1.70
   H2O-c0 + NAD-c0 + octanal-c0 ⇌ 2 H+-c0 + NADH-c0 + octanoate-c0  (cytosol)
   Genes: NZ_KI912532_1_1338042_1336603 or NZ_KI912532_1_1972421_1970919

21. fatty aldehyde dehydrogenase (rxn19124_c0), EC 1.2.1.3, 1.1.1.70
   H2O-c0 + NAD-c0 + octanal-c0 ⇌ 2 H+-c0 + NADH-c0 + octanoate-c0  (cytosol)
   Genes: NZ_KI912532_1_1338042_1336603 or NZ_KI912532_1_1972421_1970919

22. 3-Butyn-1-al:NAD+ oxidoreductase (rxn33160_c0), EC 1.2.1.3, 1.1.1.70
   H2O-c0 + NAD-c0 + 3-Butyn-1-al ⇌ 2 H+-c0 + NADH-c0 + 3-Butynoate  (cytosol)
   Genes: NZ_KI912532_1_1338042_1336603 or NZ_KI912532_1_1972421_1970919

23. octanoyl-CoA ligase (FACOAL80), EC 6.2.1.3
   ATP-c0 + CoA-c0 + octanoate-c0 → PPi-c0 + H+-c0 + AMP-c0 + Octanoyl-CoA-c0  (cytosol)
   Genes: NZ_KI912532_1_2278586_2280244 or NZ_KI912532_1_615450_613840

24. D-Glyceraldehyde:NAD+ oxidoreductase (GLYALDDr), EC 1.2.1.3, 1.1.1.70
   H2O-c0 + NAD-c0 + D-Glyceraldehyde-c0 → 2 H+-c0 + NADH-c0 + Glycerate-c0  (cytosol)
   Genes: NZ_KI912532_1_1338042_1336603 or NZ_KI912532_1_1972421_1970919

25. 4-Aminobutyraldehyde:NAD+ oxidoreductase (4ABUTD), EC 1.2.1.3, 1.1.1.70
   H2O-c0 + NADP-c0 + 4-Aminobutanal-c0 → 2 H+-c0 + NADPH-c0 + GABA-c0  (cytosol)
   Genes: NZ_KI912532_1_1338042_1336603 or NZ_KI912532_1_1972421_1970919

26. 4-aminobutanal:NAD+ 1-oxidoreductase (ABUTD), EC 1.2.1.3, 1.1.1.70
   H2O-c0 + NAD-c0 + 4-Aminobutanal-c0 → 2 H+-c0 + NADH-c0 + GABA-c0  (cytosol)
   Genes: NZ_KI912532_1_1338042_1336603 or NZ_KI912532_1_1972421_1970919

27. Indole-3-acetaldehyde:NAD+ oxidoreductase (ALDD20x), EC 1.2.1.3, 1.1.1.70
   H2O-c0 + NAD-c0 + Indoleacetaldehyde-c0 → 2 H+-c0 + NADH-c0 + Indoleacetate-c0  (cytosol)
   Genes: NZ_KI912532_1_1338042_1336603 or NZ_KI912532_1_1972421_1970919 Closed in the default model.

28. Palmitate:CoA ligase (AMP-forming) (FACOAL160), EC 6.2.1.3
   ATP-c0 + CoA-c0 + Palmitate-c0 → PPi-c0 + H+-c0 + AMP-c0 + Palmitoyl-CoA-c0  (cytosol)
   Genes: NZ_KI912532_1_2278586_2280244 or NZ_KI912532_1_615450_613840

29. FACOAL170(anteiso) (rxn05251_c0), EC 6.2.1.3
   ATP-c0 + CoA-c0 + fa12 → PPi-c0 + AMP-c0 + fa12coa  (cytosol)
   Genes: NZ_KI912532_1_2278586_2280244 or NZ_KI912532_1_615450_613840

30. FACOAL170(ISO) (rxn05252_c0), EC 6.2.1.3
   ATP-c0 + CoA-c0 + fa11 → PPi-c0 + AMP-c0 + fa11coa  (cytosol)
   Genes: NZ_KI912532_1_2278586_2280244 or NZ_KI912532_1_615450_613840

31. acyl-coenzyme A ligase (rxn05736_c0), EC 6.2.1.3
   ATP-c0 + CoA-c0 + Myristic acid → PPi-c0 + H+-c0 + AMP-c0 + Myristoyl-CoA-c0  (cytosol)
   Genes: NZ_KI912532_1_2278586_2280244 or NZ_KI912532_1_615450_613840

32. fatty-acid-CoA ligase (decanoate transport via vectoral Co-A coupling) (rxn08448_c0), EC 6.2.1.3
   ATP-c0 [cytosol] + CoA-c0 [cytosol] + H+-e0 [extracellular] + Decanoate [extracellular] → PPi-c0 [cytosol] + 2 H+-c0 [cytosol] + AMP-c0 [cytosol] + Decanoyl-CoA-c0 [cytosol]
   Genes: NZ_KI912532_1_2278586_2280244 or NZ_KI912532_1_615450_613840

33. fatty-acid-CoA ligase (dodecanoate transport via vectoral Co-A coupling) (rxn08449_c0), EC 6.2.1.3
   ATP-c0 [cytosol] + CoA-c0 [cytosol] + H+-e0 [extracellular] + ddca [extracellular] → PPi-c0 [cytosol] + 2 H+-c0 [cytosol] + AMP-c0 [cytosol] + Lauroyl-CoA-c0 [cytosol]
   Genes: NZ_KI912532_1_2278586_2280244 or NZ_KI912532_1_615450_613840

34. fatty-acid-CoA ligase (tetradecanoate transport via vectoral Co-A coupling) (rxn08450_c0), EC 6.2.1.3
   ATP-c0 [cytosol] + CoA-c0 [cytosol] + H+-e0 [extracellular] + Myristic acid [extracellular] → PPi-c0 [cytosol] + 2 H+-c0 [cytosol] + AMP-c0 [cytosol] + Myristoyl-CoA-c0 [cytosol]
   Genes: NZ_KI912532_1_2278586_2280244 or NZ_KI912532_1_615450_613840

35. fatty-acid-CoA ligase (tetradecenoate transport via vectoral Co-A coupling) (rxn08451_c0), EC 6.2.1.3
   ATP-c0 [cytosol] + CoA-c0 [cytosol] + H+-e0 [extracellular] + tetradecenoate [extracellular] → PPi-c0 [cytosol] + H+-c0 [cytosol] + AMP-c0 [cytosol] + Tetradecenoyl-CoA [cytosol]
   Genes: NZ_KI912532_1_2278586_2280244 or NZ_KI912532_1_615450_613840

36. fatty-acid-CoA ligase (hexadecanoate transport via vectoral Co-A coupling) (rxn08452_c0), EC 6.2.1.3
   ATP-c0 [cytosol] + CoA-c0 [cytosol] + H+-e0 [extracellular] + Palmitate-e0 [extracellular] → PPi-c0 [cytosol] + 2 H+-c0 [cytosol] + AMP-c0 [cytosol] + Palmitoyl-CoA-c0 [cytosol]
   Genes: NZ_KI912532_1_2278586_2280244 or NZ_KI912532_1_615450_613840

37. fatty-acid-CoA ligase (hexadecenoate transport via vectoral Co-A coupling) (rxn08453_c0), EC 6.2.1.3
   ATP-c0 [cytosol] + CoA-c0 [cytosol] + H+-e0 [extracellular] + hexadecenoate [extracellular] → PPi-c0 [cytosol] + H+-c0 [cytosol] + AMP-c0 [cytosol] + Hexadecenoyl-CoA [cytosol]
   Genes: NZ_KI912532_1_2278586_2280244 or NZ_KI912532_1_615450_613840

38. fatty-acid-CoA ligase (octadecanoate transport via vectoral Co-A coupling) (rxn08454_c0), EC 6.2.1.3
   ATP-c0 [cytosol] + CoA-c0 [cytosol] + H+-e0 [extracellular] + ocdca-e0 [extracellular] → PPi-c0 [cytosol] + 2 H+-c0 [cytosol] + AMP-c0 [cytosol] + strcoa-c0 [cytosol]
   Genes: NZ_KI912532_1_2278586_2280244 or NZ_KI912532_1_615450_613840

39. fatty-acid-CoA ligase (octadecenoate transport via vectoral Co-A coupling) (rxn08455_c0), EC 6.2.1.3
   ATP-c0 [cytosol] + CoA-c0 [cytosol] + H+-e0 [extracellular] + octadecenoate [extracellular] → PPi-c0 [cytosol] + H+-c0 [cytosol] + AMP-c0 [cytosol] + Octadecenoyl-CoA [cytosol]
   Genes: NZ_KI912532_1_2278586_2280244 or NZ_KI912532_1_615450_613840

40. fatty-acid-CoA ligase (hexanoate transport via vectoral Co-A coupling) (rxn08456_c0), EC 6.2.1.3
   ATP-c0 [cytosol] + CoA-c0 [cytosol] + H+-e0 [extracellular] + Hexanoate-e0 [extracellular] → PPi-c0 [cytosol] + 2 H+-c0 [cytosol] + AMP-c0 [cytosol] + Hexanoyl-CoA [cytosol]
   Genes: NZ_KI912532_1_2278586_2280244 or NZ_KI912532_1_615450_613840

41. fatty-acid-CoA ligase (octanoate transport via vectoral Co-A coupling) (rxn08457_c0), EC 6.2.1.3
   ATP-c0 [cytosol] + CoA-c0 [cytosol] + H+-e0 [extracellular] + octanoate-e0 [extracellular] → PPi-c0 [cytosol] + 2 H+-c0 [cytosol] + AMP-c0 [cytosol] + Octanoyl-CoA-c0 [cytosol]
   Genes: NZ_KI912532_1_2278586_2280244 or NZ_KI912532_1_615450_613840

42. acyl-coenzyme A ligase (FACOAL180), EC 6.2.1.3
   ATP-c0 + CoA-c0 + ocdca-c0 → PPi-c0 + H+-c0 + AMP-c0 + strcoa-c0  (cytosol)
   Genes: NZ_KI912532_1_2278586_2280244 or NZ_KI912532_1_615450_613840

43. acyl-coenzyme A ligase (rxn09452_c0), EC 6.2.1.3
   ATP-c0 + CoA-c0 + ddca → PPi-c0 + H+-c0 + AMP-c0 + Lauroyl-CoA-c0  (cytosol)
   Genes: NZ_KI912532_1_2278586_2280244 or NZ_KI912532_1_615450_613840

44. fatty-acid--CoA ligase (decanoate), peroxisomal (rxn09453_c0), EC 6.2.1.3
   ATP-c0 + CoA-c0 + Decanoate → PPi-c0 + H+-c0 + AMP-c0 + Decanoyl-CoA-c0  (cytosol)
   Genes: NZ_KI912532_1_2278586_2280244 or NZ_KI912532_1_615450_613840